Escherichia coli str. K-12 substr. MG1655 merged with RP_model_1_1 (brsynth/rptools): seed:Fermentations
Organism: Escherichia coli K-12
7 reactions and 18 genes.
The model file names no subsystems; reactions are grouped by the subsystem or pathway that their identifiers have in BiGG, VMH, KEGG or MetaCyc, so a group may be only a fragment of its pathway.

1. R259D89AB, EC 1.1.1.28
   H(+) + NADH + pyruvate <-> (R)-lactate + NAD(+)  (cytoplasm)
   Genes: DLD_ECOLI or LDHD_ECOLI

2. R60B0BE3, EC 1.2.1.10
   CoA + acetaldehyde + NAD(+) <-> H(+) + NADH + acetyl-CoA  (cytoplasm)
   Genes: ACDH_ECOLI or ADHE_ECOLI

3. REA1C9317, EC 2.3.1.8
   CoA + acetyl phosphate <-> acetyl-CoA + phosphate  (cytoplasm)
   Genes: EUTD_ECOLI or PTA_ECOLI

4. R7440BED0, EC 1.1.1.1, 1.1.1.71
   H(+) + NADH + acetaldehyde <-> ethanol + NAD(+)  (cytoplasm)
   Genes: ADHE_ECOLI or ADHP_ECOLI or FRMA_ECOLI

5. R3E60B554, EC 2.7.2.1, 2.7.2.15
   acetate + ATP <-> acetyl phosphate + ADP  (cytoplasm)
   Genes: ACKA_ECOLI or PURT_ECOLI or TDCD_ECOLI

6. R9794A35C, EC 2.3.1.54
   CoA + pyruvate -> acetyl-CoA + formate  (cytoplasm)
   Genes: (GRCA_ECOLI and PFLA_ECOLI and PFLB_ECOLI) or (PFLA_ECOLI and PFLB_ECOLI) or (PFLA_ECOLI and TDCE_ECOLI) or (PFLC_ECOLI and PFLD_ECOLI)

7. RE9BEE912, EC 4.1.1.31
   CO2 + H2O + phosphoenolpyruvate -> H(+) + oxaloacetate + phosphate  (cytoplasm)
   Genes: CAPP_ECOLI